Lactobacillus casei str. Zhang (Tjmoutinho/Lactobacillus): Citrate cycle (TCA cycle)
Organism: Lacticaseibacillus casei str. Zhang
3 reactions and 2 genes.
The model file names no subsystems; reactions are grouped by the subsystem or pathway that their identifiers have in BiGG, VMH, KEGG or MetaCyc, so a group may be only a fragment of its pathway.

1. (S)-malate hydro-lyase (fumarate-forming) (rxn00799_c), EC 4.2.1.2
   L-Malate ⇌ H2O + Fumarate  (cytosol)
   Genes: 498216_._13_._peg_._2308

2. 3-Carboxy-1-hydroxypropyl-ThPP:lipoamde (rxn02376_c), EC 1.2.4.2
   Lipoamide + 3-Carboxy-1-hydroxypropyl-ThPP ⇌ TPP + S-Succinyldihydrolipoamide  (cytosol)
   Genes: 498216_._13_._peg_._459

3. 2-Oxoglutarate:Thiamin diphosphate 2-oxidoreductase(decarboxylating (rxn00441_c), EC 1.2.4.2
   2-Oxoglutarate + TPP + H+ → CO2 + 3-Carboxy-1-hydroxypropyl-ThPP  (cytosol)
   Genes: 498216_._13_._peg_._459

Genes: 498216_._13_._peg_._459, 498216_._13_._peg_._2308